# Metabolic pathways - Pseudomonas wadenswilerensis B21-022 (part 1 of 2)
KEGG pathway pwd01100
Organism: Pseudomonas wadenswilerensis B21-022
The steps and any description are KEGG's general ones. This genome's genes are matched to them by orthology.
Only part of this genome's gene assignments is listed here.
Class: Pathway map

## Dissimilatory nitrate reduction, nitrate => ammonia (module M00530, complete in this genome)
Step 1: Nitrate <=> Nitrite. Nitrite + Acceptor + H2O <=> Nitrate + Reduced acceptor (R00798, EC 1.7.99.-). Catalysed by nitrate reductase (cytochrome): napA (LOY45_12800). Alternatively: 2 Ferrocytochrome + Nitrate <=> 2 Ferricytochrome + Nitrite + H2O (R03071, EC 1.9.6.1). Catalysed by nitrate reductase (cytochrome): napA.
Step 2: Nitrite <=> Ammonia. Reaction R00787 or R05712.

## Proline degradation, proline => glutamate (module M00970, complete in this genome)
Step 1: L-Proline <=> (S)-1-Pyrroline-5-carboxylate. L-Proline + Quinone <=> (S)-1-Pyrroline-5-carboxylate + Hydroquinone (R01253, EC 1.5.5.2). Catalysed by RHH-type transcriptional regulator, proline utilization regulon repressor / proline dehydrogenase / delta 1-pyrroline-5-carboxylate dehydrogenase: putA (LOY45_02150).
Step 2: (S)-1-Pyrroline-5-carboxylate <=> L-Glutamate 5-semialdehyde. L-Glutamate 5-semialdehyde <=> (S)-1-Pyrroline-5-carboxylate + H2O (R03314). Non-enzymatic.
Step 3: L-Glutamate 5-semialdehyde <=> L-Glutamate. L-Glutamate 5-semialdehyde + NADP+ + H2O <=> L-Glutamate + NADPH + H+ (R13148, EC 1.2.1.88). Catalysed by RHH-type transcriptional regulator, proline utilization regulon repressor / proline dehydrogenase / delta 1-pyrroline-5-carboxylate dehydrogenase: putA.

## UDP-GlcNAc biosynthesis, prokaryotes, Fru-6P => UDP-GlcNAc (module M00909, complete in this genome)
Step 1: D-Fructose 6-phosphate <=> D-Glucosamine 6-phosphate. Reaction R00768.
Step 2: D-Glucosamine 6-phosphate <=> alpha-D-Glucosamine 1-phosphate. Reaction R02060.
Step 3: alpha-D-Glucosamine 1-phosphate <=> N-Acetyl-alpha-D-glucosamine 1-phosphate. Acetyl-CoA + alpha-D-Glucosamine 1-phosphate <=> CoA + N-Acetyl-alpha-D-glucosamine 1-phosphate (R05332, EC 2.3.1.157). Catalysed by bifunctional UDP-N-acetylglucosamine pyrophosphorylase / glucosamine-1-phosphate N-acetyltransferase: glmU (LOY45_26720).
Step 4: N-Acetyl-alpha-D-glucosamine 1-phosphate <=> UDP-N-acetyl-alpha-D-glucosamine. UTP + N-Acetyl-alpha-D-glucosamine 1-phosphate <=> Diphosphate + UDP-N-acetyl-alpha-D-glucosamine (R00416, EC 2.7.7.23). Catalysed by bifunctional UDP-N-acetylglucosamine pyrophosphorylase / glucosamine-1-phosphate N-acetyltransferase: glmU.

## KDO2-lipid A biosynthesis, Raetz pathway, LpxL-LpxM type (module M00060, partly present)
Step 1: UDP-N-acetyl-alpha-D-glucosamine <=> UDP-3-O-(3-hydroxytetradecanoyl)-N-acetylglucosamine. (3R)-3-Hydroxytetradecanoyl-[acyl-carrier protein] + UDP-N-acetyl-alpha-D-glucosamine <=> Acyl-carrier protein + UDP-3-O-(3-hydroxytetradecanoyl)-N-acetylglucosamine (R04567, EC 2.3.1.129). Catalysed by UDP-N-acetylglucosamine acyltransferase: lpxA (LOY45_05815).
Step 2: UDP-3-O-(3-hydroxytetradecanoyl)-N-acetylglucosamine <=> UDP-3-O-(3-hydroxytetradecanoyl)-D-glucosamine. UDP-3-O-(3-hydroxytetradecanoyl)-N-acetylglucosamine + H2O <=> UDP-3-O-(3-hydroxytetradecanoyl)-D-glucosamine + Acetate (R04587, EC 3.5.1.108). Catalysed by UDP-3-O-[3-hydroxymyristoyl] N-acetylglucosamine deacetylase: lpxC (LOY45_21780).
Step 3: UDP-3-O-(3-hydroxytetradecanoyl)-D-glucosamine <=> UDP-2,3-bis(3-hydroxytetradecanoyl)glucosamine. Reaction R04550.
Step 4: UDP-2,3-bis(3-hydroxytetradecanoyl)glucosamine <=> Lipid X. Reaction R04549.
Step 5: UDP-2,3-bis(3-hydroxytetradecanoyl)glucosamine + Lipid X <=> Lipid A disaccharide. UDP-2,3-bis(3-hydroxytetradecanoyl)glucosamine + Lipid X <=> UDP + Lipid A disaccharide (R04606, EC 2.4.1.182). Catalysed by lipid-A-disaccharide synthase: lpxB (LOY45_05820).
Step 6: Lipid A disaccharide <=> 2,3,2'3'-Tetrakis(3-hydroxytetradecanoyl)-D-glucosaminyl-1,6-beta-D-glucosamine 1,4'-bisphosphate. ATP + Lipid A disaccharide <=> ADP + 2,3,2'3'-Tetrakis(3-hydroxytetradecanoyl)-D-glucosaminyl-1,6-beta-D-glucosamine 1,4'-bisphosphate (R04657, EC 2.7.1.130). Catalysed by tetraacyldisaccharide 4'-kinase: lpxK (LOY45_18940).
Step 7: 2,3,2'3'-Tetrakis(3-hydroxytetradecanoyl)-D-glucosaminyl-1,6-beta-D-glucosamine 1,4'-bisphosphate <=> 3-Deoxy-D-manno-octulosonyl-lipid IV(A). 2,3,2'3'-Tetrakis(3-hydroxytetradecanoyl)-D-glucosaminyl-1,6-beta-D-glucosamine 1,4'-bisphosphate + CMP-3-deoxy-D-manno-octulosonate <=> 3-Deoxy-D-manno-octulosonyl-lipid IV(A) + CMP (R04658, EC 2.4.99.12). Catalysed by 3-deoxy-D-manno-octulosonic-acid transferase: waaA (LOY45_02245).
Step 8: 3-Deoxy-D-manno-octulosonyl-lipid IV(A) <=> KDO2-lipid IVA. 3-Deoxy-D-manno-octulosonyl-lipid IV(A) + CMP-3-deoxy-D-manno-octulosonate <=> KDO2-lipid IVA + CMP (R05074, EC 2.4.99.13). Catalysed by 3-deoxy-D-manno-octulosonic-acid transferase: waaA.
Step 9: KDO2-lipid IVA <=> Lauroyl-KDO2-lipid IV(A). Reaction R05146.
Step 10: Lauroyl-KDO2-lipid IV(A) <=> KDO2-lipid A. Reaction R05075.

## Heme biosynthesis, plants and bacteria, glutamate => heme (module M00121, partly present)
Step 1: L-Glutamate <=> L-Glutamyl-tRNA(Glu). tRNA(Glu) + L-Glutamate + ATP <=> L-Glutamyl-tRNA(Glu) + Diphosphate + AMP (R05578, EC 6.1.1.17). Catalysed by glutamyl-tRNA synthetase: gltX (LOY45_18780).
Step 2: L-Glutamyl-tRNA(Glu) <=> (S)-4-Amino-5-oxopentanoate. L-Glutamyl-tRNA(Glu) + NADPH + H+ <=> (S)-4-Amino-5-oxopentanoate + tRNA(Glu) + NADP+ (R04109, EC 1.2.1.70). Catalysed by glutamyl-tRNA reductase: hemA (LOY45_03750).
Step 3: (S)-4-Amino-5-oxopentanoate <=> 5-Aminolevulinate. Reaction R02272.
Step 4: 5-Aminolevulinate <=> Porphobilinogen. Reaction R00036.
Step 5: Porphobilinogen <=> Hydroxymethylbilane. 4 Porphobilinogen + H2O <=> Hydroxymethylbilane + 4 Ammonia (R00084, EC 2.5.1.61). Catalysed by hydroxymethylbilane synthase: hemC (LOY45_25890).
Step 6: Hydroxymethylbilane <=> Uroporphyrinogen III. Reaction R03165.
Step 7: Uroporphyrinogen III <=> Coproporphyrinogen III. Uroporphyrinogen III <=> Coproporphyrinogen III + 4 CO2 (R03197, EC 4.1.1.37). Catalysed by uroporphyrinogen decarboxylase: hemE (LOY45_01390).
Step 8: Coproporphyrinogen III <=> Protoporphyrinogen IX. Coproporphyrinogen III + 2 S-Adenosyl-L-methionine <=> Protoporphyrinogen IX + 2 CO2 + 2 L-Methionine + 2 5'-Deoxyadenosine (R06895, EC 1.3.98.3). Catalysed by oxygen-independent coproporphyrinogen III oxidase: hemN (LOY45_08230).
Step 9: Protoporphyrinogen IX <=> Protoporphyrin. Reaction R03222 or R09489 or R12605.
Step 10: Protoporphyrin <=> Heme. Reaction R00310.

## C10-C20 isoprenoid biosynthesis, bacteria (module M00364, partly present)
Step 1: Dimethylallyl diphosphate + Isopentenyl diphosphate <=> Geranyl diphosphate. Dimethylallyl diphosphate + Isopentenyl diphosphate <=> Diphosphate + Geranyl diphosphate (R01658, EC 2.5.1.1). Catalysed by geranylgeranyl diphosphate synthase, type II: ispA (LOY45_23580).
Step 2: Geranyl diphosphate + Isopentenyl diphosphate <=> trans,trans-Farnesyl diphosphate. Geranyl diphosphate + Isopentenyl diphosphate <=> Diphosphate + trans,trans-Farnesyl diphosphate (R02003, EC 2.5.1.10). Catalysed by geranylgeranyl diphosphate synthase, type II: ispA.
Step 3: trans,trans-Farnesyl diphosphate + Isopentenyl diphosphate <=> Geranylgeranyl diphosphate. trans,trans-Farnesyl diphosphate + Isopentenyl diphosphate <=> Diphosphate + Geranylgeranyl diphosphate (R02061, EC 2.5.1.29). Catalysed by geranylgeranyl diphosphate synthase, type II: ispA.

## Ornithine biosynthesis, glutamate => ornithine (module M00028, partly present)
Step 1: L-Glutamate <=> N-Acetyl-L-glutamate. Acetyl-CoA + L-Glutamate <=> CoA + N-Acetyl-L-glutamate (R00259, EC 2.3.1.1). Catalysed by amino-acid N-acetyltransferase: argA (LOY45_25610).
Step 2: N-Acetyl-L-glutamate <=> N-Acetyl-L-glutamate 5-phosphate. ATP + N-Acetyl-L-glutamate <=> ADP + N-Acetyl-L-glutamate 5-phosphate (R02649, EC 2.7.2.8). Catalysed by acetylglutamate kinase: argB (LOY45_26175).
Step 3: N-Acetyl-L-glutamate 5-phosphate <=> N-Acetyl-L-glutamate 5-semialdehyde. N-Acetyl-L-glutamate 5-semialdehyde + Orthophosphate + NADP+ <=> N-Acetyl-L-glutamate 5-phosphate + NADPH + H+ (R03443, EC 1.2.1.38). Catalysed by N-acetyl-gamma-glutamyl-phosphate reductase: argC (LOY45_16065), argC (LOY45_24110).
Step 4: N-Acetyl-L-glutamate 5-semialdehyde <=> N-Acetylornithine. Reaction R02283.
Step 5: N-Acetylornithine <=> L-Ornithine. Reaction R00669 or R02282.

## NAD biosynthesis, aspartate => quinolinate => NAD (module M00115, partly present)
Step 1: L-Aspartate <=> Iminoaspartate. Reaction R00481 or R07410 or R07407.
Step 2: Iminoaspartate <=> Quinolinate. Quinolinate + 2 H2O + Orthophosphate <=> Iminoaspartate + Glycerone phosphate (R04292, EC 2.5.1.72). Catalysed by quinolinate synthase: nadA (LOY45_06340).
Step 3: Quinolinate <=> Nicotinate D-ribonucleotide. Reaction R03348.
Step 4: Nicotinate D-ribonucleotide <=> Deamino-NAD+. ATP + Nicotinate D-ribonucleotide <=> Diphosphate + Deamino-NAD+ (R03005, EC 2.7.7.18). Catalysed by nicotinate-nucleotide adenylyltransferase: nadD (LOY45_23355).
Step 5: Deamino-NAD+ <=> NAD+. ATP + Deamino-NAD+ + Ammonia <=> AMP + Diphosphate + NAD+ (R00189, EC 6.3.1.5). Catalysed by NAD+ synthase: nadE (LOY45_02530).

## Glycine cleavage system (module M00621, partly present)
Step 1: Glycine + Lipoylprotein <=> [Protein]-S8-aminomethyldihydrolipoyllysine + CO2. Reaction R03425.
Step 2: [Protein]-S8-aminomethyldihydrolipoyllysine + Tetrahydrofolate <=> Dihydrolipoylprotein + 5,10-Methylenetetrahydrofolate + Ammonia (R04125, EC 2.1.2.10). Catalysed by glycine cleavage system T protein (aminomethyltransferase): gcvT (LOY45_04945), gcvT (LOY45_25655).
Step 3: Dihydrolipoylprotein <=> Lipoylprotein. Dihydrolipoylprotein + NAD+ <=> Lipoylprotein + NADH + H+ (R03815, EC 1.8.1.4). Catalysed by dihydrolipoyl dehydrogenase: lpdA (LOY45_07370), lpdA (LOY45_08500), lpdA (LOY45_26605).
Step 4: From the substrate of step 2: Glycine + Tetrahydrofolate <=> Ammonia + 5,10-Methylenetetrahydrofolate. Glycine + Tetrahydrofolate + NAD+ <=> 5,10-Methylenetetrahydrofolate + Ammonia + CO2 + NADH + H+ (R01221, EC 1.4.1.27). Catalysed by dihydrolipoyl dehydrogenase: lpdA; glycine cleavage system T protein (aminomethyltransferase): gcvT.

## Catechol ortho-cleavage, catechol => 3-oxoadipate (module M00568, partly present)
Step 1: Catechol <=> cis,cis-Muconate. Catechol + Oxygen <=> cis,cis-Muconate (R00817, EC 1.13.11.1). Catalysed by catechol 1,2-dioxygenase: catA (LOY45_26615).
Step 2: cis,cis-Muconate <=> (S)-5-Oxo-2,5-dihydrofuran-2-acetate. Reaction R06989.
Step 3: (S)-5-Oxo-2,5-dihydrofuran-2-acetate <=> 2-Oxo-2,3-dihydrofuran-5-acetate (R06990, EC 5.3.3.4). Catalysed by muconolactone D-isomerase: catC (LOY45_26620).
Step 4: 2-Oxo-2,3-dihydrofuran-5-acetate <=> 3-Oxoadipate. 2-Oxo-2,3-dihydrofuran-5-acetate + H2O <=> 3-Oxoadipate (R02991, EC 3.1.1.24). Catalysed by 3-oxoadipate enol-lactonase: pcaD (LOY45_21415).

## Pentose phosphate pathway, oxidative phase, glucose-6P => ribulose-5P (module M00006, partly present)
Step 1: beta-D-Glucose 6-phosphate <=> D-Glucono-1,5-lactone 6-phosphate. Reaction R02736 or R10907.
Step 2: D-Glucono-1,5-lactone 6-phosphate <=> 6-Phospho-D-gluconate. Reaction R02035.
Step 3: 6-Phospho-D-gluconate <=> D-Ribulose 5-phosphate. 6-Phospho-D-gluconate + NADP+ <=> D-Ribulose 5-phosphate + CO2 + NADPH + H+ (R01528, EC 1.1.1.44). Catalysed by 6-phosphogluconate dehydrogenase: gnd (LOY45_14755). Alternatively: 6-Phospho-D-gluconate + NAD+ <=> D-Ribulose 5-phosphate + CO2 + NADH + H+ (R10221, EC 1.1.1.343). Catalysed by 6-phosphogluconate dehydrogenase: gnd.

## Guanine ribonucleotide degradation, GMP => Urate (module M00959, partly present)
Step 1: GMP <=> Guanosine. GMP + H2O <=> Guanosine + Orthophosphate (R01227, EC 3.1.3.5). Catalysed by 5'/3'-nucleotidase: surE (LOY45_05895).
Step 2: Guanosine <=> Guanine. Reaction R02147.
Step 3: Guanine <=> Xanthine. Guanine + H2O <=> Xanthine + Ammonia (R01676, EC 3.5.4.3). Catalysed by guanine deaminase: guaD (LOY45_08075).
Step 4: Xanthine <=> Urate. Reaction R02103 or R02107.

## Further reactions
- Acetyl-[acyl-carrier protein] + Malonyl-[acyl-carrier protein] <=> Acetoacetyl-[acp]. Acetyl-[acyl-carrier protein] + Malonyl-[acyl-carrier protein] <=> Acetoacetyl-[acp] + CO2 + Acyl-carrier protein (R04355, EC 2.3.1.41). Catalysed by 3-oxoacyl-[acyl-carrier-protein] synthase I: fabB (LOY45_08570).
- (3R)-3-Hydroxybutanoyl-[acyl-carrier protein] <=> But-2-enoyl-[acyl-carrier protein]. (3R)-3-Hydroxybutanoyl-[acyl-carrier protein] <=> But-2-enoyl-[acyl-carrier protein] + H2O (R04428, EC 4.2.1.59). Catalysed by 3-hydroxyacyl-[acyl-carrier protein] dehydratase / trans-2-decenoyl-[acyl-carrier protein] isomerase: fabA (LOY45_08575).
- Butyryl-[acp] + Malonyl-[acyl-carrier protein] <=> 3-Oxohexanoyl-[acp]. Butyryl-[acp] + Malonyl-[acyl-carrier protein] <=> 3-Oxohexanoyl-[acp] + CO2 + Acyl-carrier protein (R04952, EC 2.3.1.41). Catalysed by 3-oxoacyl-[acyl-carrier-protein] synthase I: fabB.
- (3R)-3-Hydroxyhexanoyl-[acyl-carrier protein] <=> trans-Hex-2-enoyl-[acp]. (3R)-3-Hydroxyhexanoyl-[acyl-carrier protein] <=> trans-Hex-2-enoyl-[acp] + H2O (R04954, EC 4.2.1.59). Catalysed by 3-hydroxyacyl-[acyl-carrier protein] dehydratase / trans-2-decenoyl-[acyl-carrier protein] isomerase: fabA.
- Hexanoyl-[acp] + Malonyl-[acyl-carrier protein] <=> 3-Oxooctanoyl-[acp]. Hexanoyl-[acp] + Malonyl-[acyl-carrier protein] <=> 3-Oxooctanoyl-[acp] + CO2 + Acyl-carrier protein (R04957, EC 2.3.1.41). Catalysed by 3-oxoacyl-[acyl-carrier-protein] synthase I: fabB.
- (3R)-3-Hydroxyoctanoyl-[acyl-carrier protein] <=> trans-Oct-2-enoyl-[acp]. (3R)-3-Hydroxyoctanoyl-[acyl-carrier protein] <=> trans-Oct-2-enoyl-[acp] + H2O (R04537, EC 4.2.1.59). Catalysed by 3-hydroxyacyl-[acyl-carrier protein] dehydratase / trans-2-decenoyl-[acyl-carrier protein] isomerase: fabA.
- Octanoyl-[acp] + Malonyl-[acyl-carrier protein] <=> 3-Oxodecanoyl-[acp]. Octanoyl-[acp] + Malonyl-[acyl-carrier protein] <=> 3-Oxodecanoyl-[acp] + CO2 + Acyl-carrier protein (R04960, EC 2.3.1.41). Catalysed by 3-oxoacyl-[acyl-carrier-protein] synthase I: fabB.
- (3R)-3-Hydroxydecanoyl-[acyl-carrier protein] <=> trans-Dec-2-enoyl-[acp]. (3R)-3-Hydroxydecanoyl-[acyl-carrier protein] <=> trans-Dec-2-enoyl-[acp] + H2O (R04535, EC 4.2.1.59). Catalysed by 3-hydroxyacyl-[acyl-carrier protein] dehydratase / trans-2-decenoyl-[acyl-carrier protein] isomerase: fabA.
- Decanoyl-[acp] + Malonyl-[acyl-carrier protein] <=> 3-Oxododecanoyl-[acp]. Decanoyl-[acp] + Malonyl-[acyl-carrier protein] <=> 3-Oxododecanoyl-[acp] + CO2 + Acyl-carrier protein (R04963, EC 2.3.1.41). Catalysed by 3-oxoacyl-[acyl-carrier-protein] synthase I: fabB.
- (3R)-3-Hydroxydodecanoyl-[acyl-carrier protein] <=> trans-Dodec-2-enoyl-[acp]. (3R)-3-Hydroxydodecanoyl-[acyl-carrier protein] <=> trans-Dodec-2-enoyl-[acp] + H2O (R04965, EC 4.2.1.59). Catalysed by 3-hydroxyacyl-[acyl-carrier protein] dehydratase / trans-2-decenoyl-[acyl-carrier protein] isomerase: fabA.
- Dodecanoyl-[acyl-carrier protein] + Malonyl-[acyl-carrier protein] <=> 3-Oxotetradecanoyl-[acp]. Dodecanoyl-[acyl-carrier protein] + Malonyl-[acyl-carrier protein] <=> 3-Oxotetradecanoyl-[acp] + CO2 + Acyl-carrier protein (R04726, EC 2.3.1.41). Catalysed by 3-oxoacyl-[acyl-carrier-protein] synthase I: fabB.
- (3R)-3-Hydroxytetradecanoyl-[acyl-carrier protein] <=> trans-Tetradec-2-enoyl-[acp]. (3R)-3-Hydroxytetradecanoyl-[acyl-carrier protein] <=> trans-Tetradec-2-enoyl-[acp] + H2O (R04568, EC 4.2.1.59). Catalysed by 3-hydroxyacyl-[acyl-carrier protein] dehydratase / trans-2-decenoyl-[acyl-carrier protein] isomerase: fabA.
- Tetradecanoyl-[acp] + Malonyl-[acyl-carrier protein] <=> 3-Oxohexadecanoyl-[acp]. Tetradecanoyl-[acp] + Malonyl-[acyl-carrier protein] <=> 3-Oxohexadecanoyl-[acp] + CO2 + Acyl-carrier protein (R04968, EC 2.3.1.41). Catalysed by 3-oxoacyl-[acyl-carrier-protein] synthase I: fabB.
- (3R)-3-Hydroxypalmitoyl-[acyl-carrier protein] <=> trans-Hexadec-2-enoyl-[acp]. (3R)-3-Hydroxypalmitoyl-[acyl-carrier protein] <=> trans-Hexadec-2-enoyl-[acp] + H2O (R04544, EC 4.2.1.59). Catalysed by 3-hydroxyacyl-[acyl-carrier protein] dehydratase / trans-2-decenoyl-[acyl-carrier protein] isomerase: fabA.
- Acetyl-CoA <=> Malonyl-CoA. ATP + Acetyl-CoA + HCO3- <=> ADP + Orthophosphate + Malonyl-CoA (R00742, EC 6.4.1.2). Catalysed by acetyl-CoA carboxylase, biotin carboxylase subunit: accC (LOY45_02840); acetyl-CoA carboxylase carboxyl transferase subunit beta: accD (LOY45_18675).
- Phosphoenolpyruvate <=> Oxaloacetate. Orthophosphate + Oxaloacetate <=> H2O + Phosphoenolpyruvate + CO2 (R00345, EC 4.1.1.31). Catalysed by phosphoenolpyruvate carboxylase: ppc (LOY45_05610).
- Succinate <=> Succinyl-CoA. ATP + Succinate + CoA <=> ADP + Orthophosphate + Succinyl-CoA (R00405, EC 6.2.1.5). Catalysed by succinyl-CoA synthetase alpha subunit: sucD (LOY45_08510); succinyl-CoA synthetase beta subunit: sucC (LOY45_08505).
- Isocitrate <=> cis-Aconitate. Isocitrate <=> cis-Aconitate + H2O (R01900, EC 4.2.1.3). Catalysed by aconitate hydratase 2 / 2-methylisocitrate dehydratase: acnB (LOY45_17520).
- cis-Aconitate <=> Citrate. Citrate <=> cis-Aconitate + H2O (R01325, EC 4.2.1.3). Catalysed by aconitate hydratase 2 / 2-methylisocitrate dehydratase: acnB.
- 2-Oxoglutarate <=> L-Glutamate. L-Glutamate + NADP+ + H2O <=> 2-Oxoglutarate + Ammonia + NADPH + H+ (R00248, EC 1.4.1.13, 1.4.1.4). Catalysed by glutamate dehydrogenase (NADP+): gdhA (LOY45_03520); glutamate synthase (NADPH) large chain: gltB (LOY45_01380).
- D-Glyceraldehyde 3-phosphate <=> Glycerone phosphate (R01015, EC 5.3.1.1). Catalysed by triosephosphate isomerase (TIM): tpiA (LOY45_22920).
- 7,8-Dihydroneopterin <=> 6-(Hydroxymethyl)-7,8-dihydropterin. 7,8-Dihydroneopterin <=> Glycolaldehyde + 6-(Hydroxymethyl)-7,8-dihydropterin (R03504, EC 4.1.2.25). Catalysed by 7,8-dihydroneopterin aldolase/epimerase/oxygenase: folB (LOY45_24315).
- 6-(Hydroxymethyl)-7,8-dihydropterin <=> 6-Hydroxymethyl-7,8-dihydropterin diphosphate. ATP + 6-(Hydroxymethyl)-7,8-dihydropterin <=> AMP + 6-Hydroxymethyl-7,8-dihydropterin diphosphate (R03503, EC 2.7.6.3). Catalysed by 2-amino-4-hydroxy-6-hydroxymethyldihydropteridine diphosphokinase: folK (LOY45_22820), folK (LOY45_24310).
- 6-(Hydroxymethyl)-7,8-dihydropterin <=> Dihydropteroate. 6-(Hydroxymethyl)-7,8-dihydropterin + 4-Aminobenzoate <=> Dihydropteroate + H2O (R03066, EC 2.5.1.15). Catalysed by dihydropteroate synthase: folP (LOY45_22930).
- 6-Hydroxymethyl-7,8-dihydropterin diphosphate <=> Dihydropteroate. 6-Hydroxymethyl-7,8-dihydropterin diphosphate + 4-Aminobenzoate <=> Diphosphate + Dihydropteroate (R03067, EC 2.5.1.15). Catalysed by dihydropteroate synthase: folP.
- L-Methionine <=> S-Adenosyl-L-methionine. Orthophosphate + Diphosphate + S-Adenosyl-L-methionine <=> ATP + L-Methionine + H2O (R00177, EC 2.5.1.6). Catalysed by S-adenosylmethionine synthetase: metK (LOY45_02040).
- S-Methyl-5-thio-D-ribose 1-phosphate <=> S-Methyl-5-thio-D-ribulose 1-phosphate (R04420, EC 5.3.1.23). Catalysed by methylthioribose-1-phosphate isomerase: mtnA (LOY45_19565).
- Cobalt-sirohydrochlorin <=> Cobalt-factor III. Cobalt-sirohydrochlorin + S-Adenosyl-L-methionine <=> Cobalt-factor III + S-Adenosyl-L-homocysteine (R05808, EC 2.1.1.151). Catalysed by precorrin-2/cobalt-factor-2 C20-methyltransferase: LOY45_02775.
- Cobalt-factor III <=> Cobalt-precorrin 4. S-Adenosyl-L-methionine + Cobalt-factor III + Reduced acceptor <=> S-Adenosyl-L-homocysteine + Cobalt-precorrin 4 + Acceptor (R11580, EC 2.1.1.272). Catalysed by cobalt-precorrin 5A hydrolase / cobalt-factor III methyltransferase / precorrin-3B C17-methyltransferase: cobJ (LOY45_02780).
- Cobalt-precorrin 5A <=> Cobalt-precorrin 5B. Cobalt-precorrin 5A + H2O <=> Cobalt-precorrin 5B + Acetaldehyde (R07772, EC 3.7.1.12). Catalysed by cobalt-precorrin 5A hydrolase / cobalt-factor III methyltransferase / precorrin-3B C17-methyltransferase: cobJ.
- Cobalt-dihydro-precorrin 6 <=> Cobalt-precorrin 7. Cobalt-dihydro-precorrin 6 + S-Adenosyl-L-methionine <=> Cobalt-precorrin 7 + S-Adenosyl-L-homocysteine + CO2 (R07774, EC 2.1.1.196). Catalysed by precorrin-6B C5,15-methyltransferase / cobalt-precorrin-6B C5,C15-methyltransferase: cbiE (LOY45_02760).
- Cobalt-precorrin 7 <=> Cobalt-precorrin 8. Cobalt-precorrin 7 + S-Adenosyl-L-methionine <=> Cobalt-precorrin 8 + S-Adenosyl-L-homocysteine (R07775, EC 2.1.1.289). Catalysed by precorrin-6B C5,15-methyltransferase / cobalt-precorrin-6B C5,C15-methyltransferase: cbiE.
- 5'-Phosphoribosyl-N-formylglycinamide <=> 2-(Formamido)-N1-(5'-phosphoribosyl)acetamidine. ATP + 5'-Phosphoribosyl-N-formylglycinamide + L-Glutamine + H2O <=> ADP + Orthophosphate + 2-(Formamido)-N1-(5'-phosphoribosyl)acetamidine + L-Glutamate (R04463, EC 6.3.5.3). Catalysed by phosphoribosylformylglycinamidine synthase: purL (LOY45_05190).
- 2-(Formamido)-N1-(5'-phosphoribosyl)acetamidine <=> Aminoimidazole ribotide. ATP + 2-(Formamido)-N1-(5'-phosphoribosyl)acetamidine <=> ADP + Orthophosphate + Aminoimidazole ribotide (R04208, EC 6.3.3.1). Catalysed by phosphoribosylformylglycinamidine cyclo-ligase: purM (LOY45_20100).
- trans-Anhydromevalonate 5-phosphate <=> Isopentenyl phosphate. trans-Anhydromevalonate 5-phosphate <=> Isopentenyl phosphate + CO2 (R12895, EC 4.1.1.126). Catalysed by flavin prenyltransferase: ubiX (LOY45_23410).
- Pyruvate <=> (S)-2-Acetolactate. (S)-2-Acetolactate + CO2 <=> 2 Pyruvate (R00226, EC 2.2.1.6). Catalysed by acetolactate synthase I/III small subunit: ilvN (LOY45_22715).
- 2-Oxobutanoate <=> (S)-2-Aceto-2-hydroxybutanoate. Pyruvate + 2-Oxobutanoate <=> (S)-2-Aceto-2-hydroxybutanoate + CO2 (R08648, EC 2.2.1.6). Catalysed by acetolactate synthase I/III small subunit: ilvN.
- Phosphoenolpyruvate <=> Pyruvate. ATP + Pyruvate <=> ADP + Phosphoenolpyruvate (R00200, EC 2.7.1.40). Catalysed by pyruvate kinase: pyk (LOY45_07980), pyk (LOY45_21520).
- 5-Aminopentanamide <=> 5-Aminopentanoate. 5-Aminopentanamide + H2O <=> 5-Aminopentanoate + Ammonia (R02273, EC 3.5.1.30). Catalysed by 5-aminopentanamidase: LOY45_24390.
- Precorrin 2 <=> Precorrin 3A. S-Adenosyl-L-methionine + Precorrin 2 <=> S-Adenosyl-L-homocysteine + Precorrin 3A + H+ (R03948, EC 2.1.1.130). Catalysed by precorrin-2/cobalt-factor-2 C20-methyltransferase: LOY45_02775.
- Precorrin 3B <=> Precorrin 4. S-Adenosyl-L-methionine + Precorrin 3B <=> S-Adenosyl-L-homocysteine + Precorrin 4 (R05180, EC 2.1.1.131). Catalysed by cobalt-precorrin 5A hydrolase / cobalt-factor III methyltransferase / precorrin-3B C17-methyltransferase: cobJ.
- Precorrin 6Y <=> Precorrin 8X. 2 S-Adenosyl-L-methionine + Precorrin 6Y <=> 2 S-Adenosyl-L-homocysteine + Precorrin 8X + CO2 (R05149, EC 2.1.1.132). Catalysed by precorrin-6B C5,15-methyltransferase / cobalt-precorrin-6B C5,C15-methyltransferase: cbiE.
- 3-(Imidazol-4-yl)-2-oxopropyl phosphate <=> L-Histidinol phosphate. L-Histidinol phosphate + 2-Oxoglutarate <=> 3-(Imidazol-4-yl)-2-oxopropyl phosphate + L-Glutamate (R03243, EC 2.6.1.9). Catalysed by histidinol-phosphate aminotransferase: hisC (LOY45_04865).
- Glycolate + Oxygen <=> Glyoxylate + Hydrogen peroxide (R00475, EC 1.1.3.15). Catalysed by glycolate dehydrogenase FAD-linked subunit: glcD (LOY45_16685).
- Malonyl-[acp] methyl ester <=> 3-Ketoglutaryl-[acp] methyl ester. Malonyl-[acp] methyl ester + Malonyl-[acyl-carrier protein] <=> 3-Ketoglutaryl-[acp] methyl ester + CO2 + Acyl-carrier protein (R10115, EC 2.3.1.41). Catalysed by 3-oxoacyl-[acyl-carrier-protein] synthase I: fabB.
- Glutaryl-[acp] methyl ester <=> 3-Ketopimeloyl-[acp] methyl ester. Glutaryl-[acp] methyl ester + Malonyl-[acyl-carrier protein] <=> 3-Ketopimeloyl-[acp] methyl ester + CO2 + Acyl-carrier protein (R10119, EC 2.3.1.41). Catalysed by 3-oxoacyl-[acyl-carrier-protein] synthase I: fabB.
- Thiamin monophosphate <=> Thiamin diphosphate. ATP + Thiamin monophosphate <=> ADP + Thiamin diphosphate (R00617, EC 2.7.4.16). Catalysed by thiamine-monophosphate kinase: thiL (LOY45_23620).
- 4-Hydroxy-3-polyprenylbenzoate <=> 2-Polyprenylphenol. 2-Polyprenylphenol + CO2 <=> 4-Hydroxy-3-polyprenylbenzoate (R04985, EC 4.1.1.98). Catalysed by flavin prenyltransferase: ubiX.
- (2S,4S)-4-Hydroxy-2,3,4,5-tetrahydrodipicolinate <=> 2,3,4,5-Tetrahydrodipicolinate. 2,3,4,5-Tetrahydrodipicolinate + NAD+ + H2O <=> (2S,4S)-4-Hydroxy-2,3,4,5-tetrahydrodipicolinate + NADH + H+ (R04198, EC 1.17.1.8). Catalysed by 4-hydroxy-tetrahydrodipicolinate reductase: dapB (LOY45_22970).
- (2S,4S)-4-Hydroxy-2,3,4,5-tetrahydrodipicolinate <=> 2,3,4,5-Tetrahydrodipicolinate. 2,3,4,5-Tetrahydrodipicolinate + NADP+ + H2O <=> (2S,4S)-4-Hydroxy-2,3,4,5-tetrahydrodipicolinate + NADPH + H+ (R04199, EC 1.17.1.8). Catalysed by 4-hydroxy-tetrahydrodipicolinate reductase: dapB.
- LL-2,6-Diaminoheptanedioate <=> meso-2,6-Diaminoheptanedioate (R02735, EC 5.1.1.7). Catalysed by diaminopimelate epimerase: dapF (LOY45_25955).
- 2,3,4,5-Tetrahydrodipicolinate <=> N-Succinyl-2-L-amino-6-oxoheptanedioate. Succinyl-CoA + 2,3,4,5-Tetrahydrodipicolinate + H2O <=> CoA + N-Succinyl-2-L-amino-6-oxoheptanedioate (R04365, EC 2.3.1.117). Catalysed by 2,3,4,5-tetrahydropyridine-2,6-dicarboxylate N-succinyltransferase: dapD (LOY45_05725).
- L-Homocysteine <=> L-Methionine. 5-Methyltetrahydropteroyltri-L-glutamate + L-Homocysteine <=> Tetrahydropteroyltri-L-glutamate + L-Methionine (R04405, EC 2.1.1.14). Catalysed by 5-methyltetrahydropteroyltriglutamate--homocysteine methyltransferase: metE (LOY45_20825).
- (Z)-But-2-ene-1,2,3-tricarboxylate <=> (2S,3R)-3-Hydroxybutane-1,2,3-tricarboxylate. (2S,3R)-3-Hydroxybutane-1,2,3-tricarboxylate <=> (Z)-But-2-ene-1,2,3-tricarboxylate + H2O (R04425, EC 4.2.1.99). Catalysed by aconitate hydratase 2 / 2-methylisocitrate dehydratase: acnB.
- (2S,3R)-3-Hydroxybutane-1,2,3-tricarboxylate <=> Succinate. (2S,3R)-3-Hydroxybutane-1,2,3-tricarboxylate <=> Pyruvate + Succinate (R00409, EC 4.1.3.30). Catalysed by isocitrate/methylisocitrate lyase: aceA (LOY45_09465); methylisocitrate lyase: prpB (LOY45_17550).
- 4-Methyl-2-oxopentanoate + Thiamin diphosphate <=> 3-Methyl-1-hydroxybutyl-ThPP + CO2 (R07601, EC 1.2.4.4). Catalysed by 2-oxoisovalerate dehydrogenase E1 component subunit alpha: LOY45_07385.
- 3-Methyl-1-hydroxybutyl-ThPP + Enzyme N6-(lipoyl)lysine <=> [Dihydrolipoyllysine-residue (2-methylpropanoyl)transferase] S-(3-methylbutanoyl)dihydrolipoyllysine + Thiamin diphosphate (R07602, EC 1.2.4.4). Catalysed by 2-oxoisovalerate dehydrogenase E1 component subunit alpha: LOY45_07385.
- [Dihydrolipoyllysine-residue (2-methylpropanoyl)transferase] S-(3-methylbutanoyl)dihydrolipoyllysine <=> 3-Methylbutanoyl-CoA + Enzyme N6-(dihydrolipoyl)lysine. 3-Methylbutanoyl-CoA + Enzyme N6-(dihydrolipoyl)lysine <=> CoA + [Dihydrolipoyllysine-residue (2-methylpropanoyl)transferase] S-(3-methylbutanoyl)dihydrolipoyllysine (R04097, EC 2.3.1.168). Catalysed by 2-oxoisovalerate dehydrogenase E2 component (dihydrolipoyl transacylase): LOY45_07375.
- Enzyme N6-(dihydrolipoyl)lysine <=> Enzyme N6-(lipoyl)lysine. Enzyme N6-(dihydrolipoyl)lysine + NAD+ <=> Enzyme N6-(lipoyl)lysine + NADH + H+ (R07618, EC 1.8.1.4). Catalysed by dihydrolipoyl dehydrogenase: lpdA.
- Benzoate <=> (1R,6S)-1,6-Dihydroxycyclohexa-2,4-diene-1-carboxylate. Benzoate + NADH + H+ + Oxygen <=> (1R,6S)-1,6-Dihydroxycyclohexa-2,4-diene-1-carboxylate + NAD+ (R05621, EC 1.14.12.10). Catalysed by benzoate/toluate 1,2-dioxygenase subunit beta: benB (LOY45_26640).
- Toluate <=> cis-1,2-Dihydroxy-4-methylcyclohexa-3,5-diene-1-carboxylate. Toluate + Oxygen + NADH + H+ <=> cis-1,2-Dihydroxy-4-methylcyclohexa-3,5-diene-1-carboxylate + NAD+ (R05290, EC 1.14.12.-). Catalysed by benzoate/toluate 1,2-dioxygenase subunit beta: benB.
- o-Toluate <=> 1,2-Dihydroxy-6-methylcyclohexa-3,5-dienecarboxylate. o-Toluate + Oxygen + NADH + H+ <=> 1,2-Dihydroxy-6-methylcyclohexa-3,5-dienecarboxylate + NAD+ (R05428, EC 1.14.12.-). Catalysed by benzoate/toluate 1,2-dioxygenase subunit beta: benB.
- m-Methylbenzoate <=> 1,6-Dihydroxy-5-methylcyclohexa-2,4-dienecarboxylate. m-Methylbenzoate + NADH + Oxygen + H+ <=> 1,6-Dihydroxy-5-methylcyclohexa-2,4-dienecarboxylate + NAD+ (R05665, EC 1.14.12.-). Catalysed by benzoate/toluate 1,2-dioxygenase subunit beta: benB.
- Pantetheine 4'-phosphate <=> Dephospho-CoA. ATP + Pantetheine 4'-phosphate <=> Diphosphate + Dephospho-CoA (R03035, EC 2.7.7.3). Catalysed by pantetheine-phosphate adenylyltransferase: coaD (LOY45_01155).
- 7-Carboxy-7-carbaguanine <=> 7-Cyano-7-carbaguanine. 2 ATP + Ammonia + 7-Carboxy-7-carbaguanine <=> 2 AMP + 2 Diphosphate + 7-Cyano-7-carbaguanine (R09978, EC 6.3.4.20). Catalysed by 7-cyano-7-deazaguanine synthase: queC (LOY45_06260).
- 2-Dehydro-3-deoxy-D-arabino-heptonate 7-phosphate <=> 3-Dehydroquinate. 2-Dehydro-3-deoxy-D-arabino-heptonate 7-phosphate <=> 3-Dehydroquinate + Orthophosphate (R03083, EC 4.2.3.4). Catalysed by 3-dehydroquinate synthase: aroB (LOY45_01370).
- O-Phospho-4-hydroxy-L-threonine <=> 2-Amino-3-oxo-4-phosphonooxybutyrate. O-Phospho-4-hydroxy-L-threonine + NAD+ <=> 2-Amino-3-oxo-4-phosphonooxybutyrate + NADH + H+ (R05681, EC 1.1.1.262). Catalysed by 4-hydroxythreonine-4-phosphate dehydrogenase: pdxA (LOY45_24265).
